AGORA2 Acinetobacter baumannii W7282: Biotin metabolism
Organism: Acinetobacter baumannii W7282
15 reactions and 8 genes.

reaction | equation | compartment | EC | gene rule | PMID
8-amino-7-oxononanoate synthase | L-alanine + H+ + Pimeloyl-CoA <=> 8-Amino-7-oxononanoate + CO2 + CoA | cytosol | 2.3.1.47 | - | -
adenosylmethionine-8-amino-7-oxononanoate transaminase | 8-Amino-7-oxononanoate + S-Adenosyl-L-methionine <=> S-Adenosyl-4-methylthio-2-oxobutanoate + 7,8-Diaminononanoate | cytosol | 2.6.1.62 | 981329.3.568.peg | -
dethiobiotin synthase | ATP + CO2 + 7,8-Diaminononanoate => ADP + Dethiobiotin + 3 H+ + phosphate | cytosol | 6.3.3.3 | 981329.3.571.peg | -
Biotin synthase | S-Adenosyl-L-methionine + Dethiobiotin + Sulfur => Biotin + 5-Deoxyadenosine + H+ + L-methionine | cytosol | 2.8.1.6 | 981329.3.2433.peg | -
biotin-carboxyl-carrier-protein:carbon-dioxide ligase (ADP-forming) | Holocarboxylase (biotin covalent bound to Lys residue of apoC) + ATP + Bicarbonate => ADP + Carboxybiotin-carboxyl-carrier protein + H+ + phosphate | cytosol | - | (W7282_RS0116345 or W7282_RS0113505) and (W7282_RS0116345 or W7282_RS0113510) and unknown genes | -
Malonyl-CoA methyltransferase BioC | S-Adenosyl-L-methionine + Malonyl-CoA => S-Adenosyl-L-homocysteine + Malonyl-CoA methyl ester | cytosol | 2.1.1.197 | - | -
Malonyl-CoA condensation catalyzed by FabH | H+ + Malonyl-[acyl-carrier protein] + Malonyl-CoA methyl ester => 3-ketoglutaryl-ACP methyl ester + CO2 + CoA | cytosol | - | - | -
3-ketoacyl-ACP-reductase (FabG) | 3-ketoglutaryl-ACP methyl ester + H+ + NADPH => 3-hydroxyglutaryl-ACP methyl ester + NADP+ | cytosol | - | - | -
3-hydroxyacyl-ACP-dehydratase (FabZ) | 3-hydroxyglutaryl-ACP methyl ester => Enoylglutaryl-ACP methyl ester + H2O | cytosol | - | - | -
Enoyl-ACP-reductase (FabI) | Enoylglutaryl-ACP methyl ester + H+ + NADPH => Glutaryl-ACP methyl ester + NADP+ | cytosol | - | - | -
Glutaryl-ACP condensation catalyzed by FabB or FabF | Glutaryl-ACP methyl ester + H+ + Malonyl-[acyl-carrier protein] => 3-ketopimeloyl-ACP methyl ester + acyl carrier protein + CO2 | cytosol | - | - | -
3-ketoacyl-ACP-reductase (FabG) | 3-ketopimeloyl-ACP methyl ester + H+ + NADPH => 3-hydroxypimeloyl-ACP methyl ester + NADP+ | cytosol | - | - | -
3-hydroxyacyl-ACP-dehydratase (FabZ) | 3-hydroxypimeloyl-ACP methyl ester => Enoylpimeloyl-ACP methyl ester + H2O | cytosol | - | - | -
Enoyl-ACP-reductase (FabI) | Enoylpimeloyl-ACP methyl ester + H+ + NADPH => NADP+ + Pimeloyl-ACP methyl ester | cytosol | - | - | -
Cleavage of ester from pimeloyl-ACP methyl ester (BioH) | H2O + Pimeloyl-ACP methyl ester => H+ + methanol + Pimeloyl-ACP | cytosol | 3.1.1.85 | 981329.3.1003_5.peg or 981329.3.567_5.peg | -

Genes: 981329.3.568.peg, W7282_RS0116345, W7282_RS0113505, W7282_RS0113510, 981329.3.2433.peg, 981329.3.571.peg, 981329.3.1003_5.peg, 981329.3.567_5.peg